AGORA2 Campylobacter jejuni jejuni ICDCCJ07004: Unassigned
Organism: Campylobacter jejuni jejuni ICDCCJ07004
4 reactions and 2 genes.

1. Propanoate:CoA ligase (AMP-forming) irreversible
   ATP + H+ + Propionate → Propinol adenylate + Diphosphate  (cytosol)
   Genes: 6666666.58937.peg.1710

2. Propinol Adenylate:Coa Ligase (AMP-Forming) Ec:6.2.1.17 Ec:6.2.1.1
   Propinol adenylate + CoA ⇌ AMP + H+ + Propanoyl-CoA  (cytosol)
   Genes: 6666666.58937.peg.1710
   MetaNetX MNXR5630

3. Isocitrate:NADP+ Oxidoreductase (Decarboxylating) Ec:1.1.1.42
   Isocitrate + NADP+ ⇌ oxalatosuccinate(3-) + H+ + NADPH  (cytosol)
   Genes: 6666666.58937.peg.576
   KEGG R01899; MetaNetX MNXR105340

4. Oxalosuccinate:NADP+ Oxidoreductase (Decarboxylating) Ec:1.1.1.42
   oxalatosuccinate(3-) + H+ → 2-Oxoglutarate + CO2  (cytosol)
   Genes: 6666666.58937.peg.576
   KEGG R00268; MetaNetX MNXR105305